Model Exported from COBRA Toolbox (emilpaulitz/PCM): MetaCyc:L-Ndelta-acetylornithine biosynthesis
Organism: an organism or community that the file does not name
3 reactions and 1 gene.

- L-glutamic <-> H2O, water + H+, proton + (S)-1-pyrroline-5-carboxylate in the chloroplast. (spontaneous), no gene assigned.
- H2O, water + L-Arginine <-> L-Ornithine + Urea in the chloroplast. L-arginine amidinohydrolase (EC 3.5.3.1), encoded by At4g08870. Imported from aragem model, gpr from Uniprot
- alpha-Ketoglutarate, 2-Oxoglutarate + L-Ornithine + H+, proton <-> Glutamate + L-glutamic in the chloroplast. L-ornithine:2-oxo-acid aminotransferase (EC 2.6.1.13), no gene assigned. Evidence and GPR from Uniprot or BRENDA